# Cardiolipin Biosynthesis CL(18:1(9Z)/18:1(9Z)/18:2(9Z,12Z)/18:2(9Z,12Z)) (SMP0081536, PW082552)

Organism: Arabidopsis thaliana
Category: Metabolic

## Summary
Cardiolipin (CL) is an important component of the inner mitochondrial membrane, and it is essential for the optimal function of numerous enzymes that are involved in mitochondrial energy metabolism (Wikipedia). Cardiolipin biosynthesis occurs mainly in the mitochondria. All membrane-localized enzymes are coloured dark green in the image. First, dihydroxyacetone phosphate (or glycerone phosphate) from glycolysis is used by the chloroplastic enzyme glycerol-3-phosphate dehydrogenase [NAD(+)] to synthesize sn-glycerol 3-phosphate. Second, the mitochondrial enzyme glycerol-3-phosphate acyltransferase esterifies an acyl-group to the sn-1 position of sn-glycerol 3-phosphate to form 1-acyl-sn-glycerol 3-phosphate (lysophosphatidic acid or LPA). Third, the enzyme 1-acyl-sn-glycerol-3-phosphate acyltransferase converts LPA into phosphatidic acid (PA or 1,2-diacyl-sn-glycerol 3-phosphate) by esterifying an acyl-group to the sn-2 position of the glycerol backbone. PA is then transferred to the inner mitochondrial membrane to continue cardiolipin synthesis. Fourth, magnesium-dependent phosphatidate cytidylyltransferase catalyzes the conversion of PA into CDP-diacylglycerol. Fifth, CDP-diacylglycerol--glycerol-3-phosphate 3-phosphatidyltransferase synthesizes phosphatidylglycerophosphate (PGP). Sixth, phosphatidylglycerophosphatase and protein-tyrosine phosphatase dephosphorylates PGP to form phosphatidylglycerol (PG). Last, cardiolipin synthase catalyzes the synthesis of cardiolipin by transferring a phosphatidyl group from a second CDP-diacylglycerol to PG. It requires a divalent metal cation cofactor.

## Reactions
1. NADH + Dihydroxyacetone phosphate + Hydrogen Ion => NAD + Glycerol 3-phosphate; catalyst: Glycerol-3-phosphate dehydrogenase [NAD(+)], chloroplastic (DHAPRD)
2. Oleoyl-CoA + Glycerol 3-phosphate => Coenzyme A + LPA(18:1(9Z)/0:0); catalyst: glycerol-3-phosphate acyltransferase 1 (GPAT1)
3. LPA(18:1(9Z)/0:0) + Oleoyl-CoA => Coenzyme A + PA(18:1(9Z)/18:1(9Z)); catalyst: 1-acyl-sn-glycerol-3-phosphate acyltransferase 3 (LPAT3)
4. Transport: PA(18:1(9Z)/18:1(9Z)) [Mitochondrial Outer Membrane] => PA(18:1(9Z)/18:1(9Z)) [Mitochondrial Inner Membrane]
5. Cytidine triphosphate + PA(18:1(9Z)/18:1(9Z)) => CDP-DG(18:1(9Z)/18:1(9Z)) + Pyrophosphate; catalyst: Phosphatidate cytidylyltransferase 1 (CDS1); EC 2.7.7.41
6. CDP-DG(18:1(9Z)/18:1(9Z)) + Glycerol 3-phosphate => Cytidine monophosphate + PGP(18:1(9Z)/18:1(9Z)); catalyst: CDP-diacylglycerol--glycerol-3-phosphate 3-phosphatidyltransferase 1, chloroplastic (PGP1); EC 2.7.8.5
7. Water + PGP(18:1(9Z)/18:1(9Z)) => PG(18:1(9Z)/18:1(9Z)) + Phosphate; catalyst: Putative dual specificity protein phosphatase DSP8 (AT2G35680)
8. CDP-DG(18:2(9Z,12Z)/18:2(9Z,12Z)) + PG(18:1(9Z)/18:1(9Z)) => Cytidine monophosphate + CL(18:1(9Z)/18:1(9Z)/18:2(9Z,12Z)/18:2(9Z,12Z)); catalyst: Cardiolipin synthase (CMP-forming), mitochondrial (CLS)

## Linked pathways
Glycolysis via Dihydroxyacetone phosphate

## Proteins
Cardiolipin synthase (CMP-forming), mitochondrial (CLS, Q93YW7); Phosphatidate cytidylyltransferase 1 (CDS1, O04928); 1-acyl-sn-glycerol-3-phosphate acyltransferase 3 (LPAT3, Q9SYC8); Putative dual specificity protein phosphatase DSP8 (AT2G35680, Q9ZQP1); glycerol-3-phosphate acyltransferase 1 (GPAT1, Q9SHJ5); CDP-diacylglycerol--glycerol-3-phosphate 3-phosphatidyltransferase 1, chloroplastic (PGP1, O80952); Glycerol-3-phosphate dehydrogenase [NAD(+)] 1, chloroplastic (DHAPRD, Q9SCX9)

## Metabolites
CDP-DG(18:1(9Z)/18:1(9Z)); CDP-DG(18:2(9Z,12Z)/18:2(9Z,12Z)); CL(18:1(9Z)/18:1(9Z)/18:2(9Z,12Z)/18:2(9Z,12Z)); Coenzyme A; Cytidine monophosphate; Cytidine triphosphate; Dihydroxyacetone phosphate; Glycerol 3-phosphate; Hydrogen Ion; LPA(18:1(9Z)/0:0); NAD; NADH; Oleoyl-CoA; PA(18:1(9Z)/18:1(9Z)); PG(18:1(9Z)/18:1(9Z)); PGP(18:1(9Z)/18:1(9Z)); Phosphate; Pyrophosphate; Water